A KEGG organism pathway
Organism: Nocardioides sp. LMS-CY (Prokaryotes > Bacteria > Actinomycetota > Nocardioides)
The steps and any description are KEGG's general ones. This genome's genes are matched to them by orthology.
Only part of this genome's gene assignments is listed here.

[Interactions and regulation (reference wiring, genes placed by orthology)]
Key: -> activation, -| inhibition, => induced expression, =| repressed expression, --- binding, -+- dissociation, ..> indirect effect, -/- lost interaction, ... state change.
Orthophosphate is linked to KM427_22395 [senX3] (relation type not given)

[Genes]
narH (KM427_01535): nitrate reductase / nitrite oxidoreductase, beta subunit [K00371; EC 1.7.5.1, 1.7.99.-]
narI (KM427_01545): nitrate reductase gamma subunit [K00374; EC 1.7.5.1, 1.7.99.-]
cydB (KM427_20960): cytochrome bd ubiquinol oxidase subunit II [K00426; EC 7.1.1.7]
KM427_09235: acetyl-CoA C-acyltransferase [K00626; EC 2.3.1.9]
phoA (KM427_17370): alkaline phosphatase [K01077; EC 3.1.3.1]
KM427_24860: glycoside hydrolase family 6 protein [K01179; EC 3.2.1.4]
kdpA (KM427_01800): potassium-transporting ATPase potassium-binding subunit [K01546]
kdpB (KM427_01795): potassium-transporting ATPase ATP-binding subunit [K01547; EC 7.2.2.6]
wecB (KM427_21255): UDP-N-acetylglucosamine 2-epimerase (non-hydrolysing) [K01791; EC 5.1.3.14]
cpaB (KM427_11570): pilus assembly protein CpaB [K02279]
dnaA (KM427_00005): chromosomal replication initiator protein [K02313]
KM427_05125: flagellin [K02406]
KM427_23835: methyl-accepting chemotaxis protein [K03406]
KM427_19960: chemotaxis protein CheA [K03407; EC 2.7.13.3]
csrA (KM427_05155): carbon storage regulator [K03563]
uraH (KM427_20125): 5-hydroxyisourate hydrolase [K07127; EC 3.5.2.17]
KM427_09390: M15 family metallopeptidase [K07260; EC 3.4.17.14]
KM427_22395: two-component sensor histidine kinase [K07768; EC 2.7.13.3]

Name of this pathway: Two-component system - Nocardioides sp. LMS-CY
KEGG pathway nocl02020
Class: Environmental Information Processing > Signal transduction
